Path2Models BMID000000140915: Porphyrin and chlorophyll metabolism
Organism: Bacillus coagulans (strain 2-6)
30 reactions and 33 genes.
The model assigns no subsystems; reactions are grouped by the KEGG pathway of their KEGG reaction, so a group may be only a fragment of its pathway. Arrows are two-way because the pipeline did not curate directions.

1. protoheme IX farnesyltransferase (MNXR55622_i), EC 2.5.1.-
   H2O + heme b + Farnesyl diphosphate <-> diphosphate(3-) + ferroheme o  (intracellular)
   Genes: BCO26_0982 or MetaCyc_GHC1_1003_MONOMER
   KEGG R07411

2. R07412 (MNXR2936_i)
   ferroheme o <-> heme a  (intracellular)
   Genes: BCO26_0981
   KEGG R07412

3. L-glutamate:tRNA(Glu) ligase (AMP-forming) (MNXR48752_i), EC 6.1.1.17, 6.1.1.24
   ATP + L-glutamate + tRNA(Glu) <-> diphosphate(3-) + AMP + L-glutamyl-tRNA(Glu)  (intracellular)
   Genes: BCO26_0096 or MetaCyc_GHC1_103_MONOMER
   KEGG R05578

4. L-glutamate-semialdehyde: NADP+ oxidoreductase(L-glutamyl-tRNA(Glu)-forming) (MNXR48203_i), EC 1.2.1.70
   H(+) + NADPH + L-glutamyl-tRNA(Glu) <-> (S)-4-amino-5-oxopentanoic acid zwitterion + NADP(+) + tRNA(Glu)  (intracellular)
   Genes: BCO26_1887 or MetaCyc_GHC1_1909_MONOMER
   KEGG R04109

5. (S)-4-Amino-5-oxopentanoate 4,5-aminomutase (MNXR2422_i), EC 5.4.3.8
   5-aminolevulinate <-> (S)-4-amino-5-oxopentanoic acid zwitterion  (intracellular)
   Genes: BCO26_1882 or BCO26_2313 or MetaCyc_GHC1_1904_MONOMER or MetaCyc_GHC1_2378_MONOMER
   KEGG R02272

6. magnesium-protoporphyrin-IX 13-monomethyl ester,NADPH:oxygen oxidoreductase (hydroxylating) (MNXR51738_i), EC 1.14.13.81
   H2O + NADP(+) + 131-hydroxy-magnesium-protoporphyrin IX 13-monomethyl ester <-> H(+) + dioxygen + NADPH + magnesium-protoporphyrin IX 13-monomethyl ester  (intracellular)
   KEGG R06265

7. S-adenosyl-L-methionine:magnesium-protoporphyrin-IX O-methyltransferase (MNXR51131_i), EC 2.1.1.11
   S-adenosyl-L-homocysteine + magnesium-protoporphyrin IX 13-monomethyl ester <-> S-adenosyl-L-methionine + Mg-protoporphyrin  (intracellular)
   KEGG R04237

8. coproporphyrinogen-III:S-adenosyl-L-methionine oxidoreductase(decarboxylating) (MNXR1273_i), EC 1.3.99.22
   2 CO(2) + 2 5'-deoxyadenosine + protoporphyrinogen(2-) + 2 L-methionine zwitterion <-> 2 S-adenosyl-L-methionine + coproporphyrinogen III(4-)  (intracellular)
   Genes: BCO26_1749 or MetaCyc_GHC1_1771_MONOMER
   KEGG R06895

9. S-adenosyl-L-methionine:uroporphyrin-III C-methyltransferase (MNXR32574_i), EC 2.1.1.107
   H(+) + 2 S-adenosyl-L-homocysteine + dihydrosirohydrochlorin <-> 2 S-adenosyl-L-methionine + uroporphyrinogen III(8-)  (intracellular)
   Genes: BCO26_0244
   KEGG R03194

10. Uroporphyrinogen-III carboxy-lyase (MNXR5288_i), EC 4.1.1.37
   4 H(+) + uroporphyrinogen III(8-) <-> 4 CO(2) + coproporphyrinogen III(4-)  (intracellular)
   Genes: BCO26_0777 or MetaCyc_GHC1_797_MONOMER
   KEGG R03197

11. Uroporphyrinogen I carboxy-lyase (MNXR5289_i), EC 4.1.1.37
   4 H(+) + uroporphyrinogen I <-> 4 CO(2) + coproporphyrinogen I  (intracellular)
   Genes: BCO26_0777 or MetaCyc_GHC1_797_MONOMER
   KEGG R04972

12. Coproporphyrinogen:oxygen oxidoreductase(decarboxylating) (MNXR1272_i), EC 1.3.3.3
   2 H(+) + dioxygen + coproporphyrinogen III(4-) <-> 2 CO(2) + 2 H2O + protoporphyrinogen(2-)  (intracellular)
   Genes: BCO26_1749
   KEGG R03220

13. protoporphyrinogen-IX:oxygen oxidoreductase (MNXR56673_i), EC 1.3.3.4
   3 hydrogen peroxide + Protoporphyrin <-> protoporphyrinogen(2-) + 3 dioxygen  (intracellular)
   Genes: BCO26_0695 or BCO26_0779 or MetaCyc_GHC1_714_MONOMER or MetaCyc_GHC1_799_MONOMER
   KEGG R03222

14. magnesium-protoporphyrin-IX 13-monomethyl ester,NADPH:oxygen oxidoreductase (hydroxylating) (MNXR37660_i), EC 1.14.13.81
   2 H2O + NADP(+) + 131-oxo-magnesium-protoporphyrin IX 13-monomethyl ester <-> H(+) + dioxygen + NADPH + 131-hydroxy-magnesium-protoporphyrin IX 13-monomethyl ester  (intracellular)
   KEGG R06266

15. magnesium-protoporphyrin-IX 13-monomethyl ester,NADPH:oxygen oxidoreductase (hydroxylating) (MNXR37661_i), EC 1.14.13.81
   2 H2O + NADP(+) + divinyl protochlorophyllide a <-> H(+) + dioxygen + NADPH + 131-oxo-magnesium-protoporphyrin IX 13-monomethyl ester  (intracellular)
   KEGG R06267

16. Bilirubin:oxygen oxidoreductase (MNXR7262_i), EC 1.3.3.5
   2 H2O + 2 biliverdin(2-) <-> dioxygen + 2 bilirubin(2-)  (intracellular)
   Genes: MetaCyc_GHC1_2445_MONOMER
   KEGG R02394

17. protoporphyrinogen IX:menaquinone oxidoreductase (MNXR61165_i), EC 1.3.5.3
   Protoporphyrin + 3 Menaquinol <-> protoporphyrinogen(2-) + 3 Menaquinone  (intracellular)
   Genes: BCO26_0695 or BCO26_0779
   KEGG R09489

18. Hydroxymethylbilane hydro-lyase(cyclizing) (MNXR5287_i), EC 4.2.1.75
   H2O + uroporphyrinogen III(8-) <-> preuroporphyrinogen(8-)  (intracellular)
   Genes: BCO26_1884
   KEGG R03165

19. porphobilinogen:(4-[2-carboxyethyl]-3-[carboxymethyl]pyrrol-2-yl)methyltransferase (hydrolysing) (MNXR2980_i), EC 2.5.1.61, 4.2.1.24, 4.3.1.8
   H2O + 4 porphobilinogen(1-) <-> 4 NH4(+) + preuroporphyrinogen(8-)  (intracellular)
   Genes: BCO26_1885
   KEGG R00084

20. Magnesium-protoporphyrin IX chelatase (MNXR55730_i), EC 6.6.1.1
   H2O + ATP + Mg(2+) + Protoporphyrin <-> 3 H(+) + ADP + phosphate + Mg-protoporphyrin  (intracellular)
   Genes: MetaCyc_GHC1_456_MONOMER
   KEGG R03877

21. Chlorophyllide-a:NADP+ 7,8-oxidoreductase (MNXR38018_i), EC 1.3.1.33
   H(+) + NADPH + monovinyl protochlorophyllide a <-> NADP(+) + chlorophyllide a  (intracellular)
   KEGG R03845

22. ATP-dependent ferredoxin:protochlorophyllide-a 7,8-oxidoreductase (MNXR60060_i), EC 1.3.7.7
   reduced ferredoxin + 2 ATP + chlorophyllide a <-> oxidized ferredoxin + 2 ADP + 2 phosphate + monovinyl protochlorophyllide a  (intracellular)
   KEGG R06282

23. chlorophyllide-a:NADP+ oxidoreductase (MNXR38021_i), EC 1.3.1.33, 1.3.1.75
   H(+) + NADPH + divinyl protochlorophyllide a <-> NADP(+) + monovinyl protochlorophyllide a  (intracellular)
   KEGG R06896

24. protoheme ferro-lyase (protoporphyrin-forming) (MNXR55401_i), EC 4.99.1.1
   2 H(+) + heme b <-> Fe(2+) + Protoporphyrin  (intracellular)
   Genes: BCO26_0778 or MetaCyc_GHC1_798_MONOMER
   KEGG R00310

25. S-Adenosyl-L-methionine:uroporphyrin-III C-methyltransferase (MNXR55914_i), EC 4.99.1.4
   H(+) + 2 H(+) + siroheme <-> Fe(2+) + sirohydrochlorin  (intracellular)
   Genes: BCO26_0246 or MetaCyc_GHC1_262_MONOMER
   KEGG R02864

26. S-Adenosyl-L-methionine:uroporphyrin-III C-methyltransferase (MNXR32398_i), EC 1.3.1.76, 2.1.1.107
   H(+) + NADH(2-) + sirohydrochlorin <-> NAD(+) + dihydrosirohydrochlorin  (intracellular)
   Genes: BCO26_0246
   KEGG R03947

27. 5-aminolevulinate hydro-lyase (adding 5-aminolevulinate and cyclizing; porphobilinogen-forming) (MNXR4380_i), EC 4.2.1.24
   H(+) + 2 H2O + porphobilinogen(1-) <-> 2 5-aminolevulinate  (intracellular)
   Genes: BCO26_1883 or MetaCyc_GHC1_1905_MONOMER
   KEGG R00036

28. R05224 (MNXR36169_i), EC 6.3.5.9
   2 H2O + 2 ATP + 2 L-glutamine zwitterion + hydrogenobyrinate <-> 2 H(+) + 2 ADP + 2 L-glutamate + 2 phosphate + hydrogenobyrinate a,c-diamide  (intracellular)
   Genes: MetaCyc_GHC1_1175_MONOMER or MetaCyc_GHC1_3044_MONOMER
   KEGG R05224

29. ATP:cob(I)alamin Co-beta-adenosyltransferase (MNXR39725_i), EC 2.5.1.17
   H(+) + ATP + cob(I)alamin <-> triphosphate(4-) + adenosylcobalamin  (intracellular)
   Genes: MetaCyc_GHC1_2375_MONOMER
   KEGG R01492

30. ATP:cobinamide Cobeta-adenosyltransferase (MNXR1053_i), EC 2.5.1.17
   H(+) + cob(I)inamide + ATP <-> triphosphate(4-) + adenosylcobinamide  (intracellular)
   Genes: MetaCyc_GHC1_2375_MONOMER
   KEGG R07268

Genes: BCO26_1749, MetaCyc_GHC1_1771_MONOMER, BCO26_0982, MetaCyc_GHC1_1003_MONOMER, BCO26_0778, MetaCyc_GHC1_798_MONOMER, BCO26_0695, BCO26_0779, MetaCyc_GHC1_714_MONOMER, MetaCyc_GHC1_799_MONOMER, BCO26_0777, MetaCyc_GHC1_797_MONOMER, BCO26_1884, BCO26_0244, BCO26_1885, BCO26_1883, MetaCyc_GHC1_1905_MONOMER, BCO26_1882, BCO26_2313, MetaCyc_GHC1_1904_MONOMER, MetaCyc_GHC1_2378_MONOMER, BCO26_1887, MetaCyc_GHC1_1909_MONOMER, BCO26_0246, MetaCyc_GHC1_262_MONOMER, BCO26_0981, BCO26_0096, MetaCyc_GHC1_103_MONOMER, MetaCyc_GHC1_1175_MONOMER, MetaCyc_GHC1_3044_MONOMER, MetaCyc_GHC1_2375_MONOMER, MetaCyc_GHC1_456_MONOMER, MetaCyc_GHC1_2445_MONOMER